Path2Models BMID000000142527: Arachidonic acid metabolism
Organism: Helicobacter pylori Shi169
2 reactions and 2 genes.
The model assigns no subsystems; reactions are grouped by the KEGG pathway of their KEGG reaction, so a group may be only a fragment of its pathway. Arrows are two-way because the pipeline did not curate directions.

- arachidonate + 1-acylglycerophosphocholine <=> a 1,2-diacyl-sn-glycero-3-phosphocholine + H2O in the intracellular. Phosphatidylcholine 2-acylhydrolase (EC 3.1.1.4), encoded by HPSH169_02570.
- H(+) + an L-amino acid + leukotriene C4 <=> 5-L-glutamyl amino acid + leukotriene D4 in the intracellular. (5-Glutamyl)-peptide:amino-acid 5-glutamyltransferase (EC 2.3.2.2), encoded by HPSH169_05525.

Genes: HPSH169_02570, HPSH169_05525